Phenylalanine, tyrosine and tryptophan biosynthesis in an organism or community that the file does not name
Subsystem of Psychrobacter_sp_S23_bc19_testmultiplegenomes (TheMEMOLab/SalmonMicrobialGenomeAtlas_SMGA), a genome-scale metabolic model of an organism or community that the file does not name. It holds 19 reactions and 17 genes.
The model file names no subsystems; reactions are grouped by the subsystem or pathway that their identifiers have in BiGG, VMH, KEGG or MetaCyc, so a group may be only a fragment of its pathway.

1. L arogenate NAD plus oxidoreductase, EC 1.3.1.43, 1.3.1.79
   Nicotinamide adenine dinucleotide + L-Arogenate => CO2 + Nicotinamide adenine dinucleotide - reduced + L-Tyrosine  (cytosol)
   Genes: Psychrobacter_sp._S23_bc19__testmultiplegenomes.RAST.CDS.1118

2. Phosphoenolpyruvate D erythrose 4 phosphate C 1 carboxyvinyltransferase phosphate hydrolysing 2 carboxy 2 oxoethyl forming, EC 2.5.1.54, 4.1.2.15
   H2O + Phosphoenolpyruvate + D-Erythrose 4-phosphate => Phosphate + 2-Dehydro-3-deoxy-D-arabino-heptonate 7-phosphate  (cytosol)
   Genes: Psychrobacter_sp._S23_bc19__testmultiplegenomes.RAST.CDS.1532

3. 2 Dehydro 3 deoxy D arabino heptonate 7 phosphate phosphate lyase cyclyzing, EC 4.2.3.4
   2-Dehydro-3-deoxy-D-arabino-heptonate 7-phosphate => Phosphate + 3-Dehydroquinate  (cytosol)
   Genes: Psychrobacter_sp._S23_bc19__testmultiplegenomes.RAST.CDS.139

4. 3 Dehydroquinate hydro lyase, EC 4.2.1.10
   3-Dehydroquinate => H2O + 3-Dehydroshikimate  (cytosol)
   Genes: Psychrobacter_sp._S23_bc19__testmultiplegenomes.RAST.CDS.1495

5. Shikimate NADP plus 3 oxidoreductase, EC 1.1.1.25, 1.1.1.282
   Nicotinamide adenine dinucleotide phosphate + Shikimate <=> H+ + Nicotinamide adenine dinucleotide phosphate - reduced + 3-Dehydroshikimate  (cytosol)
   Genes: Psychrobacter_sp._S23_bc19__testmultiplegenomes.RAST.CDS.2659

6. ATP shikimate 3 phosphotransferase, EC 2.7.1.71
   ATP + Shikimate => H+ + ADP + Shikimate 5-phosphate  (cytosol)
   Genes: Psychrobacter_sp._S23_bc19__testmultiplegenomes.RAST.CDS.138

7. Phosphoenolpyruvate 3 phosphoshikimate 5 O 1 carboxyvinyl transferase, EC 2.5.1.19
   Phosphoenolpyruvate + Shikimate 5-phosphate <=> Phosphate + 5-O-(1-Carboxyvinyl)-3-phosphoshikimate  (cytosol)
   Genes: Psychrobacter_sp._S23_bc19__testmultiplegenomes.RAST.CDS.1118 or Psychrobacter_sp._S23_bc19__testmultiplegenomes.RAST.CDS.1118

8. 5 O 1 Carboxyvinyl 3 phosphoshikimate phosphate lyase chorismate forming, EC 4.2.3.5
   5-O-(1-Carboxyvinyl)-3-phosphoshikimate => Phosphate + Chorismate  (cytosol)
   Genes: Psychrobacter_sp._S23_bc19__testmultiplegenomes.RAST.CDS.713

9. chorismate pyruvate lyase amino accepting anthranilate forming, EC 4.1.3.27
   Ammonium + Chorismate => H2O + H+ + Pyruvate + Anthranilate  (cytosol)
   Genes: (Psychrobacter_sp._S23_bc19__testmultiplegenomes.RAST.CDS.444 or Psychrobacter_sp._S23_bc19__testmultiplegenomes.RAST.CDS.1432) and (Psychrobacter_sp._S23_bc19__testmultiplegenomes.RAST.CDS.445 or Psychrobacter_sp._S23_bc19__testmultiplegenomes.RAST.CDS.2326)

10. N 5 Phospho D ribosylanthranilate pyrophosphate phosphoribosyl transferase, EC 2.4.2.18
   5-Phospho-alpha-D-ribose 1-diphosphate + Anthranilate => H+ + Diphosphate + N-(5-Phospho-D-ribosyl)anthranilate  (cytosol)
   Genes: Psychrobacter_sp._S23_bc19__testmultiplegenomes.RAST.CDS.1433

11. N 5 Phospho beta D ribosylanthranilate ketol isomerase, EC 5.3.1.24
   N-(5-Phospho-D-ribosyl)anthranilate <=> 1-(2-Carboxyphenylamino)-1-deoxy-D-ribulose 5-phosphate  (cytosol)
   Genes: Psychrobacter_sp._S23_bc19__testmultiplegenomes.RAST.CDS.2259

12. 1 2 Carboxyphenylamino 1 deoxy D ribulose 5 phosphate carboxy lyasecyclizing, EC 4.1.1.48
   H+ + 1-(2-Carboxyphenylamino)-1-deoxy-D-ribulose 5-phosphate => H2O + CO2 + C'-(3-Indolyl)-glycerol 3-phosphate  (cytosol)
   Genes: Psychrobacter_sp._S23_bc19__testmultiplegenomes.RAST.CDS.1434

13. 1S 2R 1 C indol 3 ylglycerol 3 phosphate D glyceraldehyde 3 phosphate lyase, EC 4.1.2.8, 4.2.1.20
   C'-(3-Indolyl)-glycerol 3-phosphate <=> Indole + Glyceraldehyde 3-phosphate  (cytosol)
   Genes: Psychrobacter_sp._S23_bc19__testmultiplegenomes.RAST.CDS.2256 and Psychrobacter_sp._S23_bc19__testmultiplegenomes.RAST.CDS.2258

14. L serine hydro lyase adding indole L tryptophan forming, EC 4.2.1.122, 4.2.1.20
   L-Serine + Indole => H2O + L-Tryptophan  (cytosol)
   Genes: Psychrobacter_sp._S23_bc19__testmultiplegenomes.RAST.CDS.2258 and Psychrobacter_sp._S23_bc19__testmultiplegenomes.RAST.CDS.2256

15. Chorismate pyruvate lyase amino accepting, EC 4.1.3.27
   L-Glutamine + Chorismate => H+ + Pyruvate + L-Glutamate + Anthranilate  (cytosol)
   Genes: (Psychrobacter_sp._S23_bc19__testmultiplegenomes.RAST.CDS.445 or Psychrobacter_sp._S23_bc19__testmultiplegenomes.RAST.CDS.2326) and (Psychrobacter_sp._S23_bc19__testmultiplegenomes.RAST.CDS.444 or Psychrobacter_sp._S23_bc19__testmultiplegenomes.RAST.CDS.1432)

16. Chorismate pyruvatemutase, EC 5.4.99.5
   Chorismate => Prephenate  (cytosol)
   Genes: Psychrobacter_sp._S23_bc19__testmultiplegenomes.RAST.CDS.1116 or Psychrobacter_sp._S23_bc19__testmultiplegenomes.RAST.CDS.1116

17. prephenate hydro lyase decarboxylating phenylpyruvate forming, EC 4.2.1.51, 4.2.1.91
   H+ + Prephenate => H2O + CO2 + Phenylpyruvate  (cytosol)
   Genes: Psychrobacter_sp._S23_bc19__testmultiplegenomes.RAST.CDS.1116 or Psychrobacter_sp._S23_bc19__testmultiplegenomes.RAST.CDS.1116

18. Prephenate NAD plus oxidoreductasedecarboxylating, EC 1.3.1.12
   Nicotinamide adenine dinucleotide + Prephenate => CO2 + Nicotinamide adenine dinucleotide - reduced + 3-(4-Hydroxyphenyl)pyruvate  (cytosol)
   Genes: Psychrobacter_sp._S23_bc19__testmultiplegenomes.RAST.CDS.1118 or Psychrobacter_sp._S23_bc19__testmultiplegenomes.RAST.CDS.1118

19. Prephenate NADP plus oxidoreductasedecarboxylating, EC 1.3.1.13
   Nicotinamide adenine dinucleotide phosphate + Prephenate => CO2 + Nicotinamide adenine dinucleotide phosphate - reduced + 3-(4-Hydroxyphenyl)pyruvate  (cytosol)
   Genes: Psychrobacter_sp._S23_bc19__testmultiplegenomes.RAST.CDS.1118